AGORA2 Escherichia coli BCE032 MS 12: Aminobenzoate degradation
Organism: Escherichia coli BCE032 MS 12
4 reactions and 5 genes.

1. 4 hydroxybenzoate carboxy lyase phenol forming (4HBZCL)
   4-hydroxybenzoate + proton ⇌ Carbon dioxide + Phenol  (cytosol)
   Genes: ECBCE032MS12_RS22885

2. 4-Nitrophenyl phosphate phosphohydrolase (4NTPPH2), EC 3.1.3.1, 3.1.3.2, 3.1.3.41
   4-nitrophenyl phosphate(2-) + Water → proton + hydrogenphosphate + 4-Hydroxynitrobenzene, p-Nitrophenol  (cytosol)
   Genes: ECBCE032MS12_RS02070 or WP_001351635.1

3. ATP:anthranilate N-adenylyltransferase (AAT)
   anthranilate + ATP ⇌ N-Adenylylanthranilate + Diphosphate  (cytosol)
   Genes: ECBCE032MS12_RS00920

4. Acylamide aminohydrolase (BZAMAH), EC 3.5.1.4
   Benzamide + Water → benzoate + Ammonium  (cytosol)
   Genes: ECBCE032MS12_RS01290